A KEGG organism pathway
Organism: Campylobacter jejuni subsp. jejuni IA3902 (Prokaryotes > Bacteria > Campylobacterota > Campylobacter)
Derived from the reference map by orthology, which does not show that the pathway is active here.

Reaction sequence 1 (genes listed for only part of it)
Step 1: Acetyl-CoA + Oxaloacetate <=> Citrate. Citrate + CoA <=> Acetyl-CoA + H2O + Oxaloacetate (R00351, EC 2.3.3.1). Catalysed by citrate synthase: gltA (CJSA_1592).
Step 2: Citrate <=> cis-Aconitate. Citrate <=> cis-Aconitate + H2O (R01325, EC 4.2.1.3). Catalysed by aconitate hydratase 2 / 2-methylisocitrate dehydratase: acnB (CJSA_0790).
Step 3: cis-Aconitate <=> Isocitrate. Isocitrate <=> cis-Aconitate + H2O (R01900, EC 4.2.1.3). Catalysed by aconitate hydratase 2 / 2-methylisocitrate dehydratase: acnB.
Step 4: Isocitrate => Glyoxylate. Reaction R00479. No gene is listed for this step.
Step 5: Acetyl-CoA + Glyoxylate => (S)-Malate. Reaction R00472 or R00473 then R10612. No gene is listed for this step.
Step 6: (S)-Malate <=> Oxaloacetate. (S)-Malate + NAD+ <=> Oxaloacetate + NADH + H+ (R00342, EC 1.1.1.37). Catalysed by malate dehydrogenase: mdh (CJSA_0499).

Further reactions
2-Phosphoglycolate => Glycolate. 2-Phosphoglycolate + H2O <=> Glycolate + Orthophosphate (R01334, EC 3.1.3.18). Catalysed by phosphoglycolate phosphatase: CJSA_1171, CJSA_1400.
Glycolate + Oxygen <=> Glyoxylate + Hydrogen peroxide (R00475, EC 1.1.3.15). Catalysed by glycolate dehydrogenase FAD-linked subunit: glcD (CJSA_1151); glycolate dehydrogenase iron-sulfur subunit: CJSA_0934.
Hydrogen peroxide => Oxygen. 2 Hydrogen peroxide <=> Oxygen + 2 H2O (R00009, EC 1.11.1.6). Catalysed by catalase: katA (CJSA_1319).
Glycine => L-Serine. 5,10-Methylenetetrahydrofolate + Glycine + H2O <=> Tetrahydrofolate + L-Serine (R00945, EC 2.1.2.1). Catalysed by glycine hydroxymethyltransferase: glyA (CJSA_0375).
Formate <=> CO2. Formate + NAD+ <=> H+ + CO2 + NADH (R00519, EC 1.17.1.9). Catalysed by formate dehydrogenase major subunit: fdhA (CJSA_1433); formate dehydrogenase iron-sulfur subunit: fdhB (CJSA_1432); formate dehydrogenase subunit gamma: fdhC (CJSA_1431).
Glycolaldehyde <=> Glycolate. Glycolaldehyde + NAD+ + H2O <=> Glycolate + NADH + H+ (R01333, EC 1.2.1.21). Catalysed by lactaldehyde dehydrogenase / glycolaldehyde dehydrogenase: ald (CJSA_0461).
Glycolate => Glyoxylate. Glycolate + Acceptor <=> Glyoxylate + Reduced acceptor (R00476, EC 1.1.99.14). Catalysed by glycolate dehydrogenase FAD-linked subunit: glcD; glycolate dehydrogenase iron-sulfur subunit: CJSA_0934.
L-Glutamate => L-Glutamine. ATP + L-Glutamate + Ammonia <=> ADP + Orthophosphate + L-Glutamine (R00253, EC 6.3.1.2). Catalysed by glutamine synthetase: glnA (CJSA_0663).
Acetate => Acetyl-CoA. ATP + Acetate + CoA <=> AMP + Diphosphate + Acetyl-CoA (R00235, EC 6.2.1.1). Catalysed by acetyl-CoA synthetase: acs (CJSA_1453).
N-Formylderivatives => Formate. 10-Formyltetrahydrofolate + H2O <=> Formate + Tetrahydrofolate (R00944, EC 3.5.1.10). Catalysed by formyltetrahydrofolate deformylase: purU (CJSA_0746).

Compounds on the reference map, across all species
Oxygen; CO2; Ammonia; Pyruvate; Acetyl-CoA; L-Glutamate; 2-Oxoglutarate; Hydrogen peroxide; Oxaloacetate; Glycine; Succinate; Glyoxylate; Formate; L-Glutamine; L-Serine; Succinyl-CoA; Propanoyl-CoA; Butanoyl-CoA; (S)-Malate; Citrate; Glycolate; Hydroxypyruvate; 3-Phospho-D-glycerate; Oxalate; D-Glycerate; Glycolaldehyde; Isocitrate; Oxalyl-CoA; Acetoacetyl-CoA; cis-Aconitate; meso-Tartaric acid; 2-Phospho-D-glycerate; (S)-Methylmalonyl-CoA; Formyl-CoA; Crotonoyl-CoA; Pentanoyl-CoA; (R,R)-Tartaric acid; Dihydroxyfumarate; 2-Phosphoglycolate; 4-Hydroxy-2-oxoglutarate; 2-Hydroxy-3-oxopropanoate; D-Ribulose 1,5-bisphosphate; (R)-Methylmalonyl-CoA; Ethylene glycol; Mesaconate; 3-Ethylmalate; 3-Oxalomalate; 3-Propylmalate; Formyl phosphate; 2-Hydroxy-3-oxoadipate; 2-Hydroxy-3-oxosuccinate; trans-2,3-Epoxysuccinate; (R)-3-Hydroxybutanoyl-CoA; L-threo-3-Methylaspartate; L-Malyl-CoA; L-erythro-3-Methylmalyl-CoA; 2-Methylfumaryl-CoA; N-Formylderivatives; (2S)-Ethylmalonyl-CoA; (2S)-Methylsuccinyl-CoA; (2R)-Ethylmalonyl-CoA

Name of this pathway: Glyoxylate and dicarboxylate metabolism - Campylobacter jejuni subsp. jejuni IA3902
KEGG pathway cji00630
Class: Metabolism > Carbohydrate metabolism
